Reactions with no subsystem in an organism or community that the file does not name (part 2 of 3)
Subsystem of (bulgTherSrc)-(consets)-(minset)-(11.0) (SystemsBioinformatics/cbmpy), a genome-scale metabolic model of an organism or community that the file does not name. It holds 783 reactions.

257. 2 aceto 2 hydroxybutanoate synthase
   2 Oxobutanoate + H + Pyruvate → S 2 Aceto 2 hydroxybutanoate + CO2  (cytosol)

258. ketol acid reductoisomerase 2 Acetolactate
   S 2 Aceto 2 hydroxybutanoate + H + Nicotinamide adenine dinucleotide phosphate reduced ⇌ R 2 3 Dihydroxy 3 methylpentanoate + NADP+  (cytosol)

259. dihydroxy acid dehydratase 2 3 dihydroxy 3 methylpentanoate
   R 2 3 Dihydroxy 3 methylpentanoate → R 2 Oxo 3 methylpentanoate + H2O  (cytosol)

260. Dihydroxy acid dehydratase 2 3 dihydroxy 3 methylpentanoate
   R 2 3 Dihydroxy 3 methylpentanoate → S 3 Methyl 2 oxopentanoate + H2O  (cytosol)

261. Formate C acetyltransferase
   CoA + Pyruvate ⇌ Acetyl CoA + Formate  (cytosol)

262. Hydroxymethylglutaryl CoA synthase
   CoA + H + Hydroxymethylglutaryl CoA ⇌ Acetoacetyl CoA + Acetyl CoA + H2O  (cytosol)

263. glucosamine 1 phosphate N acetyltransferase
   Acetyl CoA + D Glucosamine 1 phosphate → N Acetyl D glucosamine 1 phosphate + CoA + H  (cytosol)

264. UDP N acetylglucosamine diphosphorylase
   N Acetyl D glucosamine 1 phosphate + H + UTP → Diphosphate + UDP N acetyl D glucosamine  (cytosol)

265. UDP N acetylglucosamine N acetylmuramyl pentapeptide pyrophosphoryl undecaprenol N acetylglucosamine transferase
   Undecaprenyl diphospho N acetylmuramoyl L alanyl D glutamyl L lysyl D alanyl D alanine + UDP N acetyl D glucosamine → H + Undecaprenyl diphospho N acetylmuramoyl N acetylglucosamine L alanyl D glutamyl L lysyl D alanyl D alanine + UDP  (cytosol)

266. peptidoglycan glycosyltransferase
   Undecaprenyl diphospho N acetylmuramoyl N acetylglucosamine L alanyl D glutamyl L lysyl D alanyl D alanine → peptidoglycan + Undecaprenyl diphosphate  (cytosol)

267. undecaprenyl diphosphatase
   H2O + Undecaprenyl diphosphate → H + Phosphate + Undecaprenyl phosphate  (cytosol)

268. phospho N acetylmuramoyl pentapeptide transferase alpha glutamate
   UDP N acetylmuramoyl L alanyl D glutamyl L lysyl D alanyl D alanine + Undecaprenyl phosphate → Undecaprenyl diphospho N acetylmuramoyl L alanyl D glutamyl L lysyl D alanyl D alanine + UMP  (cytosol)

269. UDP N acetylglucosamineundecaprenylphosphate N acetylglucosamine 1 phosphate transferase
   UDP N acetyl D glucosamine + Undecaprenyl phosphate → UMP + Undecaprenyl diphospho N acetyl glucosamine  (cytosol)

270. UDP N acetylglucosamine 1 carboxyvinyltransferase
   Phosphoenolpyruvate + UDP N acetyl D glucosamine → Phosphate + UDP N acetyl 3 O 1 carboxyvinyl D glucosamine  (cytosol)

271. UDP N acetylenolpyruvoylglucosamine reductase
   H + Nicotinamide adenine dinucleotide phosphate reduced + UDP N acetyl 3 O 1 carboxyvinyl D glucosamine → NADP+ + UDP N acetylmuramate  (cytosol)

272. UDP N acetylmuramoyl L alanine synthetase
   L Alanine + ATP + UDP N acetylmuramate → ADP + H + Phosphate + UDP N acetylmuramoyl L alanine  (cytosol)

273. UDP N acetylmuramoyl L alanyl D glutamate synthetase
   ATP + D Glutamate + UDP N acetylmuramoyl L alanine → ADP + H + Phosphate + UDP N acetylmuramoyl L alanyl D glutamate  (cytosol)

274. UDP N acetylmuramoyl L alanyl D glutamyl meso 2 6 diaminopimelate synthetase
   meso 2 6 Diaminoheptanedioate + ATP + UDP N acetylmuramoyl L alanyl D glutamate → ADP + H + Phosphate + UDP N acetylmuramoyl L alanyl D gamma glutamyl meso 2 6 diaminopimelate  (cytosol)

275. UDP N acetylmuramoyl L alanyl D glutamate lysine synthetase alpha glutamate
   ATP + L Lysine + UDP N acetylmuramoyl L alanyl D glutamate → ADP + 2 H + Phosphate + UDP N acetylmuramoyl L alanyl D glutamyl L lysine  (cytosol)

276. UDP N acetylmuramoyl L alanyl D glutamyl L lysyl D alanyl D alanine synthetase alpha glutamate
   D Alanyl D alanine + ATP + UDP N acetylmuramoyl L alanyl D glutamyl L lysine → ADP + Phosphate + UDP N acetylmuramoyl L alanyl D glutamyl L lysyl D alanyl D alanine  (cytosol)

277. phosphotransacetylase
   Acetyl CoA + Phosphate ⇌ Acetyl phosphate + CoA  (cytosol)

278. serine O acetyltransferase
   Acetyl CoA + L Serine ⇌ O Acetyl L serine + CoA  (cytosol)

279. O acetyl L serine sulfhydrylase
   O Acetyl L serine + Thiosulfate → Acetate + S Sulfo L cysteine  (cytosol)

280. cysteine synthase
   O Acetyl L serine + Hydrogen sulfide → Acetate + L Cysteine + H  (cytosol)

281. MoaDcysteine sulfur transferase
   MPT synthase small subunit MoaD + ATP + L Cysteine + H2O → MPT synthase sulfurylated small subunit MoaD SH + AMP + Diphosphate + L Serine  (cytosol)

282. L serine deaminase
   L Serine → Ammonium + Pyruvate  (cytosol)

283. pyruvate oxidase
   H + O2 + Phosphate + Pyruvate → Acetyl phosphate + CO2 + Hydrogen peroxide  (cytosol)

284. acetyl CoA C acetyltransferase
   2 Acetyl CoA → Acetoacetyl CoA + CoA  (cytosol)

285. Acetyl CoAL homoserine O acetyltransferase
   Acetyl CoA + L Homoserine ⇌ O Acetyl L homoserine + CoA  (cytosol)

286. citrate synthase
   Acetyl CoA + H2O + Oxaloacetate → Citrate + CoA + H  (cytosol)

287. aconitase
   Citrate ⇌ Isocitrate  (cytosol)

288. isocitrate dehydrogenase NADP
   Isocitrate + NADP+ ⇌ 2 Oxoglutarate + CO2 + Nicotinamide adenine dinucleotide phosphate reduced  (cytosol) Closed in the default model.

289. beta ketoacyl ACP synthase III
   Acetyl CoA + H + Malonyl acyl carrier protein → Acetoacetyl acyl carrier protein + CO2 + CoA  (cytosol)

290. 3R 3 Hydroxybutanoyl acyl carrier proteinNADP oxidoreductase
   Acetoacetyl acyl carrier protein + H + Nicotinamide adenine dinucleotide phosphate reduced → 3R 3 Hydroxybutanoyl acyl carrier protein + NADP+  (cytosol)

291. 3R 3 Hydroxybutanoyl acyl carrier protein hydro lyase
   3R 3 Hydroxybutanoyl acyl carrier protein → But 2 enoyl acyl carrier protein + H2O  (cytosol)

292. Butyryl acyl carrier proteinmalonyl CoA C acyltransferase
   But 2 enoyl acyl carrier protein + H + Nicotinamide adenine dinucleotide reduced → Butyryl acyl carrier protein + NAD+  (cytosol)

293. cystathionine g lyase
   L Cystathionine + H2O → 2 Oxobutanoate + L Cysteine + Ammonium  (cytosol)

294. ribokinase
   ATP + D Ribose → ADP + H + alpha D Ribose 5 phosphate  (cytosol)

295. Octadecanoyl acyl carrier proteinmalonyl CoA C acyltransferase
   trans Octadec 2 enoyl acyl carrier protein + H + Nicotinamide adenine dinucleotide reduced → NAD+ + Octadecanoyl acyl carrier protein  (cytosol)

296. Fatty acid enoyl isomerase FabM reaction
   trans Hexadec 2 enoyl acyl carrier protein ⇌ cis Hexadec 2 enoyl acyl carrier protein  (cytosol)

297. Fatty acid enoyl isomerase FabM reaction
   trans Tetradec 2 enoyl acyl carrier protein ⇌ cis Tetradec 2 enoyl acyl carrier protein  (cytosol)

298. Dihydroxyacetone phosphotransferase
   Dihydroxyacetone + Phosphoenolpyruvate → Dihydroxyacetone phosphate + Pyruvate  (cytosol)

299. pyruvate kinase
   ADP + H + Phosphoenolpyruvate → ATP + Pyruvate  (cytosol)

300. phosphoenolpyruvate carboxylase
   CO2 + H2O + Phosphoenolpyruvate → H + Oxaloacetate + Phosphate  (cytosol)

301. 3 deoxy D arabino heptulosonate 7 phosphate synthetase
   D Erythrose 4 phosphate + H2O + Phosphoenolpyruvate → 2 Dehydro 3 deoxy D arabino heptonate 7 phosphate + Phosphate  (cytosol)

302. 3 dehydroquinate synthase
   2 Dehydro 3 deoxy D arabino heptonate 7 phosphate → 3 Dehydroquinate + Phosphate  (cytosol)

303. 3 dehydroquinate dehydratase
   3 Dehydroquinate ⇌ 3 Dehydroshikimate + H2O  (cytosol)

304. shikimate dehdrogenase
   3 Dehydroshikimate + H + Nicotinamide adenine dinucleotide phosphate reduced ⇌ NADP+ + Shikimate  (cytosol)

305. shikimate kinase
   ATP + Shikimate → ADP + H + Shikimate 5 phosphate  (cytosol)

306. phosphoglycerate dehydrogenase
   3 Phospho D glycerate + NAD+ → 3 Phosphohydroxypyruvate + H + Nicotinamide adenine dinucleotide reduced  (cytosol)

307. mannose 6 phosphate isomerase
   D Mannose 6 phosphate ⇌ D Fructose 6 phosphate  (cytosol)

308. glutamine fructose 6 phosphate transaminase
   D Fructose 6 phosphate + L Glutamine → D Glucosamine 6 phosphate + L Glutamate  (cytosol)

309. glucosamine 6 phosphate deaminase
   D Glucosamine 6 phosphate + H2O → D Fructose 6 phosphate + Ammonium  (cytosol)

310. phosphoglucosamine mutase
   D Glucosamine 1 phosphate ⇌ D Glucosamine 6 phosphate  (cytosol)

311. carbamoyl phosphate synthase glutamine hydrolysing
   2 ATP + L Glutamine + H2O + Bicarbonate → 2 ADP + Carbamoyl phosphate + L Glutamate + 2 H + Phosphate  (cytosol)

312. aspartate carbamoyltransferase
   L Aspartate + Carbamoyl phosphate → N Carbamoyl L aspartate + H + Phosphate  (cytosol)

313. dihydroorotase
   S Dihydroorotate + H2O ⇌ N Carbamoyl L aspartate + H  (cytosol)

314. CTP synthase glutamine
   ATP + L Glutamine + H2O + UTP → ADP + CTP + L Glutamate + 2 H + Phosphate  (cytosol)

315. phosphoserine phosphatase L serine
   H2O + O Phospho L serine → Phosphate + L Serine  (cytosol)

316. methylenetetrahydrofolate dehydrogenase NADP
   5 10 Methylenetetrahydrofolate + NADP+ ⇌ 5 10 Methenyltetrahydrofolate + Nicotinamide adenine dinucleotide phosphate reduced  (cytosol)

317. methylenetetrahydrofolate reductase NADPH2
   5 Methyltetrahydrofolate + NADP+ ⇌ 2 H + 5 10 Methylenetetrahydrofolate + Nicotinamide adenine dinucleotide phosphate reduced  (cytosol)

318. succinate semialdehyde dehydrogenase NAD
   H2O + NAD+ + Succinic semialdehyde → 2 H + Nicotinamide adenine dinucleotide reduced + Succinate  (cytosol)

319. fumarate reductase NADH
   Fumarate + H + Nicotinamide adenine dinucleotide reduced ⇌ NAD+ + Succinate  (cytosol)

320. succinate dehydrogenase menaquinone 7
   Menaquinone 7 + Succinate ⇌ Fumarate + Menaquinol 7  (cytosol)

321. fumarase
   Fumarate + H2O ⇌ L Malate  (cytosol)

322. 6 phospho beta glucosidase
   6 Phospho beta D glucosyl 1 4 D glucose + H2O → D Glucose 6 phosphate + D Glucose  (cytosol)

323. phosphoglucomutase
   D Glucose 1 phosphate ⇌ D Glucose 6 phosphate  (cytosol)

324. Glucose 6 phosphate isomerase
   D Glucose 6 phosphate ⇌ beta D glucose 6 phosphate  (cytosol)

325. b phosphoglucomutase
   beta D glucose 6 phosphate ⇌ beta D Glucose 1 phosphate  (cytosol)

326. hexokinase D glucoseATP
   ATP + D Glucose → ADP + D Glucose 6 phosphate + H  (cytosol)

327. 6 phospho beta glucosidase
   6 Phospho beta D glucosyl 1 4 D glucose + H2O → D Glucose 6 phosphate + D Glucose  (cytosol)

328. phosphoglucomutase
   D Glucose 1 phosphate ⇌ D Glucose 6 phosphate  (cytosol)

329. glucose 6 phosphate isomerase
   D Glucose 6 phosphate ⇌ D Fructose 6 phosphate  (cytosol)

330. glutamine fructose 6 phosphate transaminase
   D Fructose 6 phosphate + L Glutamine → D Glucosamine 6 phosphate + L Glutamate  (cytosol)

331. glucosamine 6 phosphate deaminase
   D Glucosamine 6 phosphate + H2O → D Fructose 6 phosphate + Ammonium  (cytosol)

332. phosphofructokinase
   ATP + D Fructose 6 phosphate → ADP + D Fructose 1 6 bisphosphate + H  (cytosol)

333. fructose bisphosphate aldolase
   D Fructose 1 6 bisphosphate ⇌ Dihydroxyacetone phosphate + Glyceraldehyde 3 phosphate  (cytosol)

334. glycerol 3 phosphate dehydrogenase NAD
   sn Glycerol 3 phosphate + NAD+ ⇌ Dihydroxyacetone phosphate + H + Nicotinamide adenine dinucleotide reduced  (cytosol)

335. triose phosphate isomerase
   Dihydroxyacetone phosphate ⇌ Glyceraldehyde 3 phosphate  (cytosol)

336. phosphoketolase
   Phosphate + D Xylulose 5 phosphate ⇌ Acetyl phosphate + Glyceraldehyde 3 phosphate + H2O  (cytosol)

337. acetate kinase
   Acetate + ATP ⇌ Acetyl phosphate + ADP  (cytosol)

338. phosphotransacetylase
   Acetyl CoA + Phosphate ⇌ Acetyl phosphate + CoA  (cytosol)

339. glyceraldehyde 3 phosphate dehydrogenase NAD
   Glyceraldehyde 3 phosphate + NAD+ + Phosphate ⇌ 3 Phospho D glyceroyl phosphate + H + Nicotinamide adenine dinucleotide reduced  (cytosol)

340. phosphoglycerate kinase
   3 Phospho D glyceroyl phosphate + ADP ⇌ 3 Phospho D glycerate + ATP  (cytosol)

341. phosphoglycerate dehydrogenase
   3 Phospho D glycerate + NAD+ → 3 Phosphohydroxypyruvate + H + Nicotinamide adenine dinucleotide reduced  (cytosol)

342. phosphoglycerate mutase
   3 Phospho D glycerate ⇌ D Glycerate 2 phosphate  (cytosol)

343. enolase
   D Glycerate 2 phosphate ⇌ H2O + Phosphoenolpyruvate  (cytosol)

344. Dihydroxyacetone phosphotransferase
   Dihydroxyacetone + Phosphoenolpyruvate → Dihydroxyacetone phosphate + Pyruvate  (cytosol)

345. alanine transaminase
   L Alanine + Pyridoxal ⇌ H + Pyridoxamine + Pyruvate  (cytosol)

346. pyridoxal kinase Pyridoxamine
   ATP + Pyridoxamine → ADP + H + Pyridoxamine 5 phosphate  (cytosol)

347. D lactate dehydrogenase
   D Lactate + NAD+ ⇌ H + Nicotinamide adenine dinucleotide reduced + Pyruvate  (cytosol)

348. L lactate dehydrogenase
   L Lactate + NAD+ ⇌ H + Nicotinamide adenine dinucleotide reduced + Pyruvate  (cytosol)

349. pyruvate oxidase
   H + O2 + Phosphate + Pyruvate → Acetyl phosphate + CO2 + Hydrogen peroxide  (cytosol)

350. pyruvate kinase
   ADP + H + Phosphoenolpyruvate → ATP + Pyruvate  (cytosol)

351. UDP N acetylglucosamine 1 carboxyvinyltransferase
   Phosphoenolpyruvate + UDP N acetyl D glucosamine → Phosphate + UDP N acetyl 3 O 1 carboxyvinyl D glucosamine  (cytosol)

352. UDP N acetylenolpyruvoylglucosamine reductase
   H + Nicotinamide adenine dinucleotide phosphate reduced + UDP N acetyl 3 O 1 carboxyvinyl D glucosamine → NADP+ + UDP N acetylmuramate  (cytosol)

353. UDP N acetylmuramoyl L alanine synthetase
   L Alanine + ATP + UDP N acetylmuramate → ADP + H + Phosphate + UDP N acetylmuramoyl L alanine  (cytosol)

354. UDP N acetylmuramoyl L alanyl D glutamate synthetase
   ATP + D Glutamate + UDP N acetylmuramoyl L alanine → ADP + H + Phosphate + UDP N acetylmuramoyl L alanyl D glutamate  (cytosol)

355. UDP N acetylmuramoyl L alanyl D glutamate lysine synthetase alpha glutamate
   ATP + L Lysine + UDP N acetylmuramoyl L alanyl D glutamate → ADP + 2 H + Phosphate + UDP N acetylmuramoyl L alanyl D glutamyl L lysine  (cytosol)

356. UDP N acetylmuramoyl L alanyl D glutamyl meso 2 6 diaminopimelate synthetase
   meso 2 6 Diaminoheptanedioate + ATP + UDP N acetylmuramoyl L alanyl D glutamate → ADP + H + Phosphate + UDP N acetylmuramoyl L alanyl D gamma glutamyl meso 2 6 diaminopimelate  (cytosol)

357. UDP N acetylmuramoyl L alanyl D glutamyl meso 2 6 diaminopimeloyl D alanyl D lactate synthetase
   D Alanyl D lactate + ATP + UDP N acetylmuramoyl L alanyl D gamma glutamyl meso 2 6 diaminopimelate → ADP + H + Phosphate + UDP N acetylmuramoyl L alanyl D glutamyl meso 2 6 diaminopimeloyl D alanyl D lactate  (cytosol)

358. phospho N acetylmuramoyl pentapeptide transferase meso 2 6 diaminopimelate
   Undecaprenyl phosphate + UDP N acetylmuramoyl L alanyl D glutamyl meso 2 6 diaminopimeloyl D alanyl D lactate → Undecaprenyl diphospho N acetylmuramoyl L alanyl D glutamyl meso 2 6 diaminopimeloyl D alanyl D lactate + UMP  (cytosol)

359. UDP N acetylglucosamine N acetylmuramyl pentapeptide pyrophosphoryl undecaprenol N acetylglucosamine transferase
   UDP N acetyl D glucosamine + Undecaprenyl diphospho N acetylmuramoyl L alanyl D glutamyl meso 2 6 diaminopimeloyl D alanyl D lactate → H + Undecaprenyl diphospho N acetylmuramoyl N acetylglucosamine L alanyl D glutamyl meso 2 6 diaminopimeloyl D alanyl D lactate + UDP  (cytosol)

360. peptidoglycan glycosyltransferase
   Undecaprenyl diphospho N acetylmuramoyl N acetylglucosamine L alanyl D glutamyl meso 2 6 diaminopimeloyl D alanyl D lactate → peptidoglycan with D lac as C terminal residue to form pentadepsipeptide + Undecaprenyl diphosphate  (cytosol)

361. biomass equation LBUL specific
   0.1294 capsular polysaccharide linkage unit LPL specific + 0.000617 DNA LPL specific + 0.01378 glycerol teichoic acid with glucose substitutions n25 + 0.1462 peptidoglycan with D lac as C terminal residue to form pentadepsipeptide + 0.00243 L plantarum specific protein composition for biomass version 60 + 0.002784 RNA LPL specific + 27.2 ATP + 1e-05 Biotin + 1.8e-05 Cardiolipin LPL specific + 0.0002 CoA + 27.2 H2O + 0.000164 1 lysyl phosphatidyl glycerol LPL specific + 0.002 NAD+ + 0.000625 Phospatidylglycerol LPL specific + 1e-06 Pyridoxal 5 phosphate + 1e-05 5 6 7 8 Tetrahydrofolate + 1e-05 Thiamine diphosphate + 0.0002 Undecaprenyl diphosphate → 27.2 ADP + 27.2 H + 27.2 Phosphate  (cytosol)

362. undecaprenyl diphosphatase
   H2O + Undecaprenyl diphosphate → H + Phosphate + Undecaprenyl phosphate  (cytosol)

363. UDP N acetylglucosamineundecaprenylphosphate N acetylglucosamine 1 phosphate transferase
   UDP N acetyl D glucosamine + Undecaprenyl phosphate → UMP + Undecaprenyl diphospho N acetyl glucosamine  (cytosol)

364. uridylate kinase UMP
   ATP + UMP → ADP + UDP  (cytosol)

365. CPS synthase complex LPL specific
   dTDP 6 deoxy L mannose + 5 H2O + 2 UDPglucose + 2 UDPgalactose ⇌ capsular polysaccharide linkage unit LPL specific + dTDP + 6 H + 3 UDP + UMP  (cytosol)

366. dTMP kinase
   ATP + dTMP ⇌ ADP + dTDP  (cytosol)

367. nucleoside diphosphate kinase ATPdTDP
   ATP + dTDP ⇌ ADP + dTTP  (cytosol)

368. glucose 1 phosphate thymidylyltransferase
   dTTP + D Glucose 1 phosphate + H → dTDPglucose + Diphosphate  (cytosol)

369. dTDPglucose 4 6 dehydratase
   dTDPglucose → dTDP 4 dehydro 6 deoxy D glucose + H2O  (cytosol)

370. dTDP 4 dehydrorhamnose 3 5 epimerase
   dTDP 4 dehydro 6 deoxy D glucose ⇌ dTDP 4 dehydro 6 deoxy L mannose  (cytosol)

371. dTDP 4 dehydrorhamnose reductase
   dTDP 6 deoxy L mannose + NADP+ ⇌ dTDP 4 dehydro 6 deoxy L mannose + H + Nicotinamide adenine dinucleotide phosphate reduced  (cytosol)

372. DNA synthesis LPL specific
   1.37 ATP + 0.28 dATP + 0.22 dCTP + 0.22 dGTP + 0.28 dTTP + 1.37 H2O → 0.01 DNA LPL specific + 1.37 ADP + 1.37 H + 1.37 Phosphate + Diphosphate  (cytosol)

373. N acetylglucosaminyldiphospho undecaprenol N acetyl beta D mannosaminyltransferase
   UDP N acetyl D mannosamine + Undecaprenyl diphospho N acetyl glucosamine → H + UDP + Undecaprenyl diphospho N acetylglucosamine N acetylmannosamine  (cytosol)

374. CDP glycerol glycerophosphotransferase
   CDPglycerol + Undecaprenyl diphospho N acetylglucosamine N acetylmannosamine → CMP + H + Undecaprenyl diphospho N acetylglucosamine N acetylmannosamine glycerolphosphate  (cytosol)

375. glycerol teichoic acid synthase with glucose substitutions n25
   25 CDPglycerol + 25 UDPglucose + Undecaprenyl diphospho N acetylglucosamine N acetylmannosamine glycerolphosphate → 25 CMP + 50 H + 25 UDP + undecraprenyl glycerol teichoic acid with glucose substitutions n25  (cytosol)

376. glycerol teichoic acid peptidoglycan ligase
   undecraprenyl glycerol teichoic acid with glucose substitutions n25 → glycerol teichoic acid with glucose substitutions n25 + Undecaprenyl phosphate  (cytosol)

377. phosphoenolpyruvate carboxylase
   CO2 + H2O + Phosphoenolpyruvate → H + Oxaloacetate + Phosphate  (cytosol)

378. mannose 6 phosphate isomerase
   D Mannose 6 phosphate ⇌ D Fructose 6 phosphate  (cytosol)

379. phosphoglucosamine mutase
   D Glucosamine 1 phosphate ⇌ D Glucosamine 6 phosphate  (cytosol)

380. glutamate racemase
   D Glutamate ⇌ L Glutamate  (cytosol)

381. TetrahydrofolateL glutamate gamma ligase ADP forming
   ATP + L Glutamate + 5 6 7 8 Tetrahydrofolate ⇌ ADP + H + Phosphate + Tetrahydrofolyl Glu 2  (cytosol)

382. glutamine synthetase
   ATP + L Glutamate + Ammonium → ADP + L Glutamine + H + Phosphate  (cytosol)

383. phosphoribosylformylglycinamidine synthase
   ATP + N2 Formyl N1 5 phospho D ribosyl glycinamide + L Glutamine + H2O → ADP + 2 Formamido N1 5 phospho D ribosyl acetamidine + L Glutamate + 2 H + Phosphate  (cytosol)

384. phosphoribosylaminoimidazole synthetase
   ATP + 2 Formamido N1 5 phospho D ribosyl acetamidine → ADP + 5 amino 1 5 phospho D ribosyl imidazole + H + Phosphate  (cytosol)

385. phosphoribosylaminoimidazole carboxylase
   5 amino 1 5 phospho D ribosyl imidazole + CO2 → 5 amino 1 5 phospho D ribosyl imidazole 4 carboxylate + H  (cytosol)

386. phosphoribosylaminoimidazolesuccinocarboxamide synthase
   5 amino 1 5 phospho D ribosyl imidazole 4 carboxylate + L Aspartate + ATP ⇌ S 2 5 Amino 1 5 phospho D ribosyl imidazole 4 carboxamidosuccinate + ADP + H + Phosphate  (cytosol)

387. adenylosuccinate lyase
   S 2 5 Amino 1 5 phospho D ribosyl imidazole 4 carboxamidosuccinate → 5 Amino 1 5 Phospho D ribosyl imidazole 4 carboxamide + Fumarate  (cytosol)

388. phosphoribosylaminoimidazolecarboxamide formyltransferase
   10 Formyltetrahydrofolate + 5 Amino 1 5 Phospho D ribosyl imidazole 4 carboxamide ⇌ 5 Formamido 1 5 phospho D ribosyl imidazole 4 carboxamide + 5 6 7 8 Tetrahydrofolate  (cytosol)

389. IMP cyclohydrolase
   H2O + IMP ⇌ 5 Formamido 1 5 phospho D ribosyl imidazole 4 carboxamide  (cytosol)

390. phosphoribosylglycinamide formyltransferase
   10 Formyltetrahydrofolate + N1 5 Phospho D ribosyl glycinamide ⇌ N2 Formyl N1 5 phospho D ribosyl glycinamide + H + 5 6 7 8 Tetrahydrofolate  (cytosol)

391. dihydrofolate reductase
   7 8 Dihydrofolate + H + Nicotinamide adenine dinucleotide phosphate reduced ⇌ NADP+ + 5 6 7 8 Tetrahydrofolate  (cytosol)

392. formate tetrahydrofolate ligase
   ATP + Formate + 5 6 7 8 Tetrahydrofolate → 10 Formyltetrahydrofolate + ADP + Phosphate  (cytosol)

393. methenyltetrahydrofolate cyclohydrolase
   H2O + 5 10 Methenyltetrahydrofolate ⇌ 10 Formyltetrahydrofolate + H  (cytosol)

394. dihydrofolate synthase
   ATP + Dihydropteroate + L Glutamate → ADP + 7 8 Dihydrofolate + H + Phosphate  (cytosol)

395. dihydrofolate reductase
   7 8 Dihydrofolate + NADP+ ⇌ Folate + Nicotinamide adenine dinucleotide phosphate reduced  (cytosol)

396. isoleucine transaminase
   2 Oxoglutarate + L Isoleucine ⇌ S 3 Methyl 2 oxopentanoate + L Glutamate  (cytosol)

397. valine transaminase
   2 Oxoglutarate + L Valine ⇌ 3 Methyl 2 oxobutanoate + L Glutamate  (cytosol)

398. glutamyl tRNA Gln L glutamine amido ligase ADP forming
   ATP + L Glutamine + L Glutamyl tRNA Glu + H2O ⇌ ADP + L Glutaminyl tRNA Gln + L Glutamate + H + Phosphate  (cytosol)

399. protein synthesis LPL belonging to biomass version 60
   0.125 L Alanyl tRNA Ala + 0.04 L Arginyl tRNA Arg + 0.06 L Asparaginyl tRNA Asn + 0.06 L Aspartyl tRNA Asp + 0.306 ATP + 0.011 L Cysteinyl tRNA Cys + 0.083 L Glutaminyl tRNA Gln + 0.023 L Glutamyl tRNA Glu + 0.084 Glycyl tRNA Gly + 2 GTP + 2.306 H2O + 0.017 L Histidyl tRNA His + 0.043 L Isoleucyl tRNA Ile + 0.078 L Leucyl tRNA Leu + 0.066 L Lysine tRNA Lys + 0.022 L Methionyl tRNA Met + 0.034 L Phenylalanyl tRNA Phe + 0.04 L Prolyl tRNA Pro + 0.056 L Seryl tRNA Ser + 0.064 L Threonyl tRNA Thr + 0.006 L Tryptophanyl tRNA Trp + 0.028 L Tyrosyl tRNA Tyr + 0.06 L Valyl tRNA Val → 0.001 L plantarum specific protein composition for biomass version 60 + 0.306 ADP + 2 GDP + 2.306 H + 2.306 Phosphate + 0.125 tRNA Ala + 0.04 tRNA Arg + 0.06 tRNA Asn + 0.06 tRNA Asp + 0.011 tRNA Cys + 0.106 tRNA Glu + 0.084 tRNA Gly + 0.017 tRNA His + 0.043 tRNA Ile + 0.078 tRNA Leu + 0.066 tRNA Lys + 0.022 tRNA Met + 0.034 tRNA Phe + 0.04 tRNA Pro + 0.056 tRNA Ser + 0.064 tRNA Thr + 0.006 tRNA Trp + 0.028 tRNA Tyr + 0.06 tRNA Val  (cytosol)

400. Alanyl tRNA synthetase
   L Alanine + ATP + tRNA Ala → L Alanyl tRNA Ala + AMP + H + Diphosphate  (cytosol)

401. Arginyl tRNA synthetase
   L Arginine + ATP + tRNA Arg → AMP + L Arginyl tRNA Arg + H + Diphosphate  (cytosol)

402. Asparaginyl tRNA synthetase
   L Asparagine + ATP + tRNA Asn → AMP + L Asparaginyl tRNA Asn + H + Diphosphate  (cytosol)

403. Aspartyl tRNA synthetase
   L Aspartate + ATP + tRNA Asp → AMP + L Aspartyl tRNA Asp + H + Diphosphate  (cytosol)

404. Cysteinyl tRNA synthetase
   ATP + L Cysteine + tRNA Cys → AMP + L Cysteinyl tRNA Cys + H + Diphosphate  (cytosol)

405. Glutamyl tRNA synthetase
   ATP + L Glutamate + tRNA Glu → AMP + L Glutamyl tRNA Glu + H + Diphosphate  (cytosol)

406. Glycyl tRNA synthetase
   ATP + Glycine + tRNA Gly → AMP + Glycyl tRNA Gly + H + Diphosphate  (cytosol)

407. Histidyl tRNA synthetase
   ATP + L Histidine + tRNA His → AMP + H + L Histidyl tRNA His + Diphosphate  (cytosol)

408. Isoleucyl tRNA synthetase
   ATP + L Isoleucine + tRNA Ile → AMP + H + L Isoleucyl tRNA Ile + Diphosphate  (cytosol)

409. Leucyl tRNA synthetase
   ATP + L Leucine + tRNA Leu → AMP + H + L Leucyl tRNA Leu + Diphosphate  (cytosol)

410. Lysyl tRNA synthetase
   ATP + L Lysine + tRNA Lys → AMP + H + L Lysine tRNA Lys + Diphosphate  (cytosol)

411. lysylphosphatidyl glycerol synthetase
   L Lysine tRNA Lys + 0.01 Phospatidylglycerol LPL specific → 0.01 1 lysyl phosphatidyl glycerol LPL specific + tRNA Lys  (cytosol)

412. Methionyl tRNA synthetase
   ATP + L Methionine + tRNA Met → AMP + H + L Methionyl tRNA Met + Diphosphate  (cytosol)

413. Phenylalanyl tRNA synthetase
   ATP + L Phenylalanine + tRNA Phe → AMP + H + L Phenylalanyl tRNA Phe + Diphosphate  (cytosol)

414. Prolyl tRNA synthetase
   ATP + L Proline + tRNA Pro → AMP + H + Diphosphate + L Prolyl tRNA Pro  (cytosol)

415. Seryl tRNA synthetase
   ATP + L Serine + tRNA Ser → AMP + H + Diphosphate + L Seryl tRNA Ser  (cytosol)

416. Threonyl tRNA synthetase
   ATP + L Threonine + tRNA Thr → AMP + H + Diphosphate + L Threonyl tRNA Thr  (cytosol)

417. Tryptophanyl tRNA synthetase
   ATP + tRNA Trp + L Tryptophan → AMP + H + Diphosphate + L Tryptophanyl tRNA Trp  (cytosol)

418. Tyrosyl tRNA synthetase
   ATP + tRNA Tyr + L Tyrosine → AMP + H + Diphosphate + L Tyrosyl tRNA Tyr  (cytosol)

419. Valyl tRNA synthetase
   ATP + tRNA Val + L Valine → AMP + H + Diphosphate + L Valyl tRNA Val  (cytosol)

420. phenylalanine transaminase
   2 Oxoglutarate + L Phenylalanine ⇌ L Glutamate + Phenylpyruvate  (cytosol)

421. leucine transaminase
   2 Oxoglutarate + L Leucine ⇌ 4 Methyl 2 oxopentanoate + L Glutamate  (cytosol)

422. L 2 hydroxyisocaproate dehydrogenase
   4 Methyl 2 oxopentanoate + H + Nicotinamide adenine dinucleotide reduced ⇌ L 2 hydroxyisocaproate + NAD+  (cytosol)

423. tyrosine transaminase
   2 Oxoglutarate + L Tyrosine ⇌ 3 4 Hydroxyphenyl pyruvate + L Glutamate  (cytosol)

424. aromatic amino acid transaminase Trp aKG
   2 Oxoglutarate + L Tryptophan ⇌ L Glutamate + Indolepyruvate  (cytosol)

425. GMP synthase glutamine hydrolysing
   ATP + L Glutamine + H2O + Xanthosine 5 phosphate → AMP + L Glutamate + GMP + 2 H + Diphosphate  (cytosol)

426. guanylate kinase GMPATP
   ATP + GMP ⇌ ADP + GDP  (cytosol)

427. guanylate kinase GMPdATP
   dATP + GMP ⇌ dADP + GDP  (cytosol)

428. nucleoside diphosphate kinase ATPdADP
   ATP + dADP ⇌ ADP + dATP  (cytosol)

429. GMP reductase
   GMP + 2 H + Nicotinamide adenine dinucleotide phosphate reduced → IMP + NADP+ + Ammonium  (cytosol)

430. adenylosuccinate synthetase
   L Aspartate + GTP + IMP → N6 1 2 Dicarboxyethyl AMP + GDP + 2 H + Phosphate  (cytosol)

431. adenylosuccinate lyase
   N6 1 2 Dicarboxyethyl AMP → AMP + Fumarate  (cytosol)

432. IMP dehydrogenase
   H2O + IMP + NAD+ → H + Nicotinamide adenine dinucleotide reduced + Xanthosine 5 phosphate  (cytosol)

433. CTP synthase glutamine
   ATP + L Glutamine + H2O + UTP → ADP + CTP + L Glutamate + 2 H + Phosphate  (cytosol)

434. RNA synthesis Lplantarum specific
   0.66 ATP + 0.2 CTP + 0.32 GTP + 0.4 H2O + 0.22 UTP → 0.01 RNA LPL specific + 0.4 ADP + 0.4 H + 0.4 Phosphate + Diphosphate  (cytosol)

435. glycerol 3 phosphate cytidylyltransferase
   CTP + sn Glycerol 3 phosphate + H → CDPglycerol + Diphosphate  (cytosol)

436. nucleoside diphosphate kinase ATPCDP
   ATP + CDP ⇌ ADP + CTP  (cytosol)

437. ribonucleoside triphosphate reductase CTP
   CTP + Reduced thioredoxin → dCTP + H2O + Oxidized thioredoxin  (cytosol)

438. nucleoside diphosphate kinase ATPdCDP
   ATP + dCDP ⇌ ADP + dCTP  (cytosol)

439. thioredoxin reductase NADPH
   H + Nicotinamide adenine dinucleotide phosphate reduced + Oxidized thioredoxin → NADP+ + Reduced thioredoxin  (cytosol)

440. ribonucleoside triphosphate reductase GTP
   GTP + Reduced thioredoxin → dGTP + H2O + Oxidized thioredoxin  (cytosol)

441. nucleoside diphosphate kinase ATPdGDP
   ATP + dGDP ⇌ ADP + dGTP  (cytosol)

442. ribonucleoside triphosphate reductase UTP
   Reduced thioredoxin + UTP → dUTP + H2O + Oxidized thioredoxin  (cytosol)

443. nucleoside diphosphate kinase ATPdUDP
   ATP + dUDP ⇌ ADP + dUTP  (cytosol)

444. dUTP diphosphatase
   dUTP + H2O → dUMP + H + Diphosphate  (cytosol)

445. thymidylate synthase
   dUMP + 5 10 Methylenetetrahydrofolate → 7 8 Dihydrofolate + dTMP  (cytosol)

446. uridylate kinase dUMP
   ATP + dUMP → ADP + dUDP  (cytosol)

447. ribonucleoside triphosphate reductase ATP
   ATP + Reduced thioredoxin → dATP + H2O + Oxidized thioredoxin  (cytosol)

448. CDP Diacylglycerol synthetase LPL specific
   CTP + H + 0.01 phosphatidic acid Lb plantarum specific ⇌ 0.01 CDPdiacylglycerol LPL specific + Diphosphate  (cytosol)

449. Phosphatidylglycerol synthase LPL specific
   0.01 CDPdiacylglycerol LPL specific + sn Glycerol 3 phosphate ⇌ CMP + H + 0.01 Phosphatidylglycerophosphate LPL specific  (cytosol)

450. Phosphatidylglycerol phosphate phosphatase LPL specific
   H2O + 0.01 Phosphatidylglycerophosphate LPL specific → 0.01 Phospatidylglycerol LPL specific + Phosphate  (cytosol)

451. Cardiolipin Synthase LPL specific
   0.02 Phospatidylglycerol LPL specific ⇌ 0.01 Cardiolipin LPL specific + Glycerol  (cytosol)

452. alcohol dehydrogenase D glyceraldehyde to glycerol NADP
   D Glyceraldehyde + H + Nicotinamide adenine dinucleotide phosphate reduced ⇌ Glycerol + NADP+  (cytosol)

453. glycerol kinase
   ATP + Glycerol → ADP + sn Glycerol 3 phosphate + H  (cytosol)

454. glycerol 3 phosphate acyltransferase Lb plantarum specific
   0.12 cis Hexadec 2 enoyl acyl carrier protein + 0.32 cis Octadec 2 enoyl acyl carrier protein + 0.25 cyclopropanoyl octadecanoyl acyl carrier protein + sn Glycerol 3 phosphate + 0.26 Hexadecanoyl acyl carrier protein + 0.02 Octadecanoyl acyl carrier protein + 0.03 Tetradecanoyl acyl carrier protein → Acyl carrier Protein + 0.01 1 Acyl sn glycerol 3 phosphate Lb plantarum specific  (cytosol)

455. Malonyl CoAacyl carrier protein S malonyltransferase
   Acyl carrier Protein + Malonyl CoA → CoA + Malonyl acyl carrier protein  (cytosol)

456. Butyryl acyl carrier proteinmalonyl acyl carrier proteinC acyltransferase decarboxylating
   Butyryl acyl carrier protein + H + Malonyl acyl carrier protein → 3 Oxohexanoyl acyl carrier protein + Acyl carrier Protein + CO2  (cytosol)

457. 3R 3 Hydroxyhexanoyl acyl carrier proteinNADP oxidoreductase
   3 Oxohexanoyl acyl carrier protein + H + Nicotinamide adenine dinucleotide phosphate reduced → R 3 Hydroxyhexanoyl acp + NADP+  (cytosol)

458. 3R 3 Hydroxybutanoyl acyl carrier protein hydro lyase
   R 3 Hydroxyhexanoyl acp → trans Hex 2 enoyl acp + H2O  (cytosol)

459. Hexanoyl acyl carrier proteinmalonyl CoA C acyltransferase
   trans Hex 2 enoyl acp + H + Nicotinamide adenine dinucleotide reduced → Hexanoyl acyl carrier protein + NAD+  (cytosol)

460. Hexanoyl acyl carrier proteinmalonyl acyl carrier protein C acyltransferase
   H + Hexanoyl acyl carrier protein + Malonyl acyl carrier protein → 3 Oxooctanoyl acyl carrier protein + Acyl carrier Protein + CO2  (cytosol)

461. 3R 3 Hydroxyoctanoyl acyl carrier proteinNADP oxidoreductase
   3 Oxooctanoyl acyl carrier protein + H + Nicotinamide adenine dinucleotide phosphate reduced → R 3 Hydroxyoctanoyl acyl carrier protein + NADP+  (cytosol)

462. 3R 3 Hydroxybutanoyl acyl carrier protein hydro lyase
   R 3 Hydroxyoctanoyl acyl carrier protein → trans Oct 2 enoyl acp + H2O  (cytosol)

463. Octanoyl acyl carrier proteinmalonyl CoA C acyltransferase
   trans Oct 2 enoyl acp + H + Nicotinamide adenine dinucleotide reduced → NAD+ + Octanoyl acyl carrier protein  (cytosol)

464. Octanoyl acyl carrier proteinmalonyl acyl carrier protein C acyltransferase decarboxylating
   H + Malonyl acyl carrier protein + Octanoyl acyl carrier protein → 3 Oxodecanoyl acyl carrier protein + Acyl carrier Protein + CO2  (cytosol)

465. 3R 3 Hydroxydecanoyl acyl carrier proteinNADP oxidoreductase
   3 Oxodecanoyl acyl carrier protein + H + Nicotinamide adenine dinucleotide phosphate reduced → 3R 3 Hydroxydecanoyl acyl carrier protein + NADP+  (cytosol)

466. 3R 3 Hydroxybutanoyl acyl carrier protein hydro lyase
   3R 3 Hydroxydecanoyl acyl carrier protein → trans Dec 2 enoyl acyl carrier protein + H2O  (cytosol)

467. Decanoyl acyl carrier proteinmalonyl CoA C acyltransferase
   trans Dec 2 enoyl acyl carrier protein + H + Nicotinamide adenine dinucleotide reduced → Decanoyl acyl carrier protein + NAD+  (cytosol)

468. Decanoyl acyl carrier proteinmalonyl acyl carrier protein C acyltransferase
   Decanoyl acyl carrier protein + H + Malonyl acyl carrier protein → 3 Oxododecanoyl acyl carrier protein + Acyl carrier Protein + CO2  (cytosol)

469. 3R 3 Hydroxydodecanoyl acyl carrier proteinNADP oxidoreductase
   3 Oxododecanoyl acyl carrier protein + H + Nicotinamide adenine dinucleotide phosphate reduced → R 3 Hydroxydodecanoyl acyl carrier protein + NADP+  (cytosol)

470. 3R 3 Hydroxybutanoyl acyl carrier protein hydro lyase
   R 3 Hydroxydodecanoyl acyl carrier protein → trans Dodec 2 enoyl acyl carrier protein + H2O  (cytosol)

471. Dodecanoyl acyl carrier protein malonyl CoA C acyltransferase
   trans Dodec 2 enoyl acyl carrier protein + H + Nicotinamide adenine dinucleotide reduced → Dodecanoyl acyl carrier protein + NAD+  (cytosol)

472. Dodecanoyl acyl carrier proteinmalonyl acyl carrier protein C acyltransferase
   Dodecanoyl acyl carrier protein + H + Malonyl acyl carrier protein → 3 Oxotetradecanoyl acyl carrier protein + Acyl carrier Protein + CO2  (cytosol)

473. 3R 3 Hydroxytetradecanoyl acyl carrier proteinNADP oxidoreductase
   3 Oxotetradecanoyl acyl carrier protein + H + Nicotinamide adenine dinucleotide phosphate reduced → 3R 3 Hydroxytetradecanoyl acyl carrier protein + NADP+  (cytosol)

474. 3R 3 Hydroxypalmitoyl acyl carrier protein hydro lyase
   3R 3 Hydroxytetradecanoyl acyl carrier protein → trans Tetradec 2 enoyl acyl carrier protein + H2O  (cytosol)

475. Tetradecanoyl acyl carrier proteinmalonyl CoA C acyltransferase
   trans Tetradec 2 enoyl acyl carrier protein + H + Nicotinamide adenine dinucleotide reduced → NAD+ + Tetradecanoyl acyl carrier protein  (cytosol)

476. 1 Acyl glycerol 3 phosphate acyltransferase Lb plantarum specific
   0.12 cis Hexadec 2 enoyl acyl carrier protein + 0.32 cis Octadec 2 enoyl acyl carrier protein + 0.01 1 Acyl sn glycerol 3 phosphate Lb plantarum specific + 0.25 cyclopropanoyl octadecanoyl acyl carrier protein + 0.26 Hexadecanoyl acyl carrier protein + 0.02 Octadecanoyl acyl carrier protein + 0.03 Tetradecanoyl acyl carrier protein → Acyl carrier Protein + 0.01 phosphatidic acid Lb plantarum specific  (cytosol)

477. Tetradecanoyl acyl carrier proteinmalonyl acyl carrier protein C acyltransferase
   H + Malonyl acyl carrier protein + Tetradecanoyl acyl carrier protein → 3 Oxohexadecanoyl acp + Acyl carrier Protein + CO2  (cytosol)

478. 3R 3 Hydroxypalmitoyl acyl carrier proteinNADP oxidoreductase
   3 Oxohexadecanoyl acp + H + Nicotinamide adenine dinucleotide phosphate reduced → 3R 3 Hydroxypalmitoyl acyl carrier protein + NADP+  (cytosol)

479. 3R 3 Hydroxypalmitoyl acyl carrier protein hydro lyase
   3R 3 Hydroxypalmitoyl acyl carrier protein → trans Hexadec 2 enoyl acyl carrier protein + H2O  (cytosol)

480. Hexadecanoyl acyl carrier proteinmalonyl CoA C acyltransferase
   trans Hexadec 2 enoyl acyl carrier protein + H + Nicotinamide adenine dinucleotide reduced → Hexadecanoyl acyl carrier protein + NAD+  (cytosol)

481. Hexadecanoyl acyl carrier proteinmalonyl acyl carrier protein C acyltransferase
   H + Hexadecanoyl acyl carrier protein + Malonyl acyl carrier protein → 3 Oxooctadecanoyl acp + Acyl carrier Protein + CO2  (cytosol)

482. 3R 3 Hydroxyoctadecanoyl acyl carrier proteinNADP oxidoreductase
   3 Oxooctadecanoyl acp + H + Nicotinamide adenine dinucleotide phosphate reduced → 3R 3 Hydroxyoctadecanoyl acyl carrier protein + NADP+  (cytosol)

483. 3R 3 Hydroxyoctadecanoyl acyl carrier protein hydro lyase
   3R 3 Hydroxyoctadecanoyl acyl carrier protein → trans Octadec 2 enoyl acyl carrier protein + H2O  (cytosol)

484. Octadecanoyl acyl carrier proteinmalonyl CoA C acyltransferase
   trans Octadec 2 enoyl acyl carrier protein + H + Nicotinamide adenine dinucleotide reduced → NAD+ + Octadecanoyl acyl carrier protein  (cytosol)

485. Fatty acid enoyl isomerase FabM reaction 181
   trans Octadec 2 enoyl acyl carrier protein ⇌ cis Octadec 2 enoyl acyl carrier protein  (cytosol)

486. cyclopropane fatty acid synthase n180
   cis Octadec 2 enoyl acyl carrier protein + S Adenosyl L methionine → S Adenosyl L homocysteine + cyclopropanoyl octadecanoyl acyl carrier protein + H  (cytosol)

487. adenosylhomocysteine nucleosidase
   S Adenosyl L homocysteine + H2O → Adenine + S Ribosyl L homocysteine  (cytosol)

488. purine nucleoside phosphorylase Adenosine
   Adenosine + Phosphate ⇌ Adenine + alpha D Ribose 1 phosphate  (cytosol)